Path2Models BMID000000142816: One carbon pool by folate
Organism: Staphylococcus aureus (strain TCH60)
21 reactions and 12 genes.
The model assigns no subsystems; reactions are grouped by the KEGG pathway of their KEGG reaction, so a group may be only a fragment of its pathway. Arrows are two-way because the pipeline did not curate directions.

- (6R)-5,10-methylenetetrahydrofolate + dUMP ⇌ dTMP + dihydrofolate(2-) in the intracellular. 5,10-Methylenetetrahydrofolate:dUMP C-methyltransferase (EC 2.1.1.45), encoded by HMPREF0772_11779.
- H(+) + NADH(2-) + dihydrofolate(2-) ⇌ (6S)-5,6,7,8-tetrahydrofolate + NAD(+) in the intracellular. 5,6,7,8-tetrahydrofolate:NAD+ oxidoreductase (EC 1.5.1.3), encoded by HMPREF0772_11780.
- H(+) + NADH(2-) + folate ⇌ dihydrofolate(2-) + NAD(+) in the intracellular. dihydrofolate:NAD+ oxidoreductase (EC 1.5.1.3), encoded by HMPREF0772_11780.
- H(+) + dihydrofolate(2-) + NADPH ⇌ NADP(+) + (6S)-5,6,7,8-tetrahydrofolate in the intracellular. 5,6,7,8-tetrahydrofolate:NADP+ oxidoreductase (EC 1.5.1.3), encoded by HMPREF0772_11780.
- H(+) + NADPH + folate ⇌ dihydrofolate(2-) + NADP(+) in the intracellular. dihydrofolate:NADP+ oxidoreductase (EC 1.5.1.3), encoded by HMPREF0772_11780.
- (6R)-5,10-methylenetetrahydrofolate + NADP(+) ⇌ (6R)-5,10-methenyltetrahydrofolate + NADPH in the intracellular. 5,10-methylenetetrahydrofolate:NADP+ oxidoreductase (EC 1.5.1.5), encoded by HMPREF0772_12170.
- H2O + N(1)-(5-phospho-D-ribosyl)glycinamide(1-) + (6R)-5,10-methenyltetrahydrofolate ⇌ 2 H(+) + N(2)-formyl-N(1)-(5-phospho-D-ribosyl)glycinamide(2-) + (6S)-5,6,7,8-tetrahydrofolate in the intracellular. R04326 (EC 2.1.2.2), encoded by HMPREF0772_12161.
- H(+) + N(2)-formyl-N(1)-(5-phospho-D-ribosyl)glycinamide(2-) + (6S)-5,6,7,8-tetrahydrofolate ⇌ 10-formyltetrahydrofolate(2-) + N(1)-(5-phospho-D-ribosyl)glycinamide(1-) in the intracellular. 10-Formyltetrahydrofolate:5'-phosphoribosylglycinamide formyltransferase (EC 2.1.2.2), encoded by HMPREF0772_12161 or HMPREF0772_11421 or HMPREF0772_12160.
- 10-formyltetrahydrofolate(2-) + 5-amino-1-(5-phospho-D-ribosyl)imidazole-4-carboxamide(2-) ⇌ 5-formamido-1-(5-phospho-D-ribosyl)imidazole-4-carboxamide(2-) + (6S)-5,6,7,8-tetrahydrofolate in the intracellular. 10-Formyltetrahydrofolate:5'-phosphoribosyl-5-amino-4-imidazolecarboxamide formyltransferase (EC 2.1.2.3), encoded by HMPREF0772_12160 or HMPREF0772_11421 or HMPREF0772_12161.
- (6R)-5,10-methylenetetrahydrofolate + H2O + glycine ⇌ L-serine + (6S)-5,6,7,8-tetrahydrofolate in the intracellular. 5,10-Methylenetetrahydrofolate:glycine hydroxymethyltransferase (EC 2.1.2.1), encoded by HMPREF0772_11078 or HMPREF0772_11604.
- NH4(+) + dihydrolipoylprotein + (6R)-5,10-methylenetetrahydrofolate ⇌ (6S)-5,6,7,8-tetrahydrofolate + S(8)-aminomethyldihydrolipoylprotein in the intracellular. S-aminomethyldihydrolipoylprotein:(6S)-tetrahydrofolate aminomethyltransferase (ammonia-forming) (EC 2.1.2.10), encoded by HMPREF0772_11604 or HMPREF0772_11078.
- (6S)-5,6,7,8-tetrahydrofolate + N-formylmethionyl-tRNA(fMet) ⇌ 10-formyltetrahydrofolate(2-) + Met-tRNA(Met) in the intracellular. 10-Formyltetrahydrofolate:L-methionyl-tRNA N-formyltransferase (EC 2.1.2.9), encoded by HMPREF0772_12016.
- H2O + (6R)-5,10-methenyltetrahydrofolate ⇌ H(+) + 10-formyltetrahydrofolate(2-) in the intracellular. 5,10-Methenyltetrahydrofolate 5-hydrolase (decyclizing) (EC 3.5.4.9, 6.3.4.3), encoded by HMPREF0772_12170.
- ATP + formate + (6S)-5,6,7,8-tetrahydrofolate ⇌ 10-formyltetrahydrofolate(2-) + ADP + phosphate in the intracellular. Formate:tetrahydrofolate ligase (ADP-forming) (EC 3.5.4.9, 6.3.4.3), encoded by HMPREF0772_11421 or HMPREF0772_12160 or HMPREF0772_12161.
- 2 H(+) + 2 NADH(2-) + folate ⇌ (6S)-5,6,7,8-tetrahydrofolate + 2 NAD(+) in the intracellular. 5,6,7,8-tetrahydrofolate:NAD+ oxidoreductase (EC 1.5.1.3), encoded by HMPREF0772_11780.
- (6R)-5,10-methylenetetrahydrofolate + NAD(+) ⇌ NADH(2-) + (6R)-5,10-methenyltetrahydrofolate in the intracellular. 5,10-methylenetetrahydrofolate:NAD+ oxidoreductase (EC 1.5.1.15, 1.5.1.5), encoded by HMPREF0772_12170.
- H2O + (6R)-5,10-methenyltetrahydrofolate ⇌ H(+) + 5-Formyltetrahydrofolate in the intracellular. S-Aminomethyldihydrolipoylprotein:(6S)-tetrahydrofolate aminomethyltransferase (ammonia-forming) (EC 2.1.2.10), encoded by HMPREF0772_11604.
- 2 H(+) + 2 NADPH + folate ⇌ 2 NADP(+) + (6S)-5,6,7,8-tetrahydrofolate in the intracellular. 5,6,7,8-tetrahydrofolate:NADP+ oxidoreductase (EC 1.5.1.3), encoded by HMPREF0772_11780.
- L-glutamate + 5-formimidoyltetrahydrofolate(2-) ⇌ N-formimidoyl-L-glutamate(1-) + (6S)-5,6,7,8-tetrahydrofolate in the intracellular. 5-Formiminotetrahydrofolate:L-glutamate N-formiminotransferase (EC 2.1.2.5, 4.3.1.4), encoded by HMPREF0772_10860.
- L-methionine zwitterion + (6S)-5,6,7,8-tetrahydrofolate ⇌ homocysteine zwitterion + 5-methyltetrahydrofolate(2-) in the intracellular. 5-Methyltetrahydrofolate:L-homocysteine S-methyltransferase (EC 2.1.1.13, 2.1.1.14), encoded by HMPREF0772_10137 or HMPREF0772_10138.
- D-alanine zwitterion + (6R)-5,10-methylenetetrahydrofolate + H2O ⇌ 2-methylserine zwitterion + (6S)-5,6,7,8-tetrahydrofolate in the intracellular. 5,10-Methylenetetrahydrofolate:D-alanine 2-hydroxymethyltransferase (EC 2.1.2.7), encoded by HMPREF0772_11078 or HMPREF0772_11604.